Lysine degradation - Chlamydia trachomatis RC-J/971
KEGG pathway cttj00310
Organism: Chlamydia trachomatis RC-J/971 (Prokaryotes > Bacteria > Chlamydiota > Chlamydia)
Genes are placed on KEGG's reference pathway by orthology. The organism may not use every step.
Class: Metabolism > Amino acid metabolism

Reactions
* [Dihydrolipoyllysine-residue succinyltransferase] S-glutaryldihydrolipoyllysine => Glutaryl-CoA. Glutaryl-CoA + Enzyme N6-(dihydrolipoyl)lysine <=> CoA + [Dihydrolipoyllysine-residue succinyltransferase] S-glutaryldihydrolipoyllysine (R02571, EC 2.3.1.61). Catalysed by 2-oxoglutarate dehydrogenase E2 component (dihydrolipoamide succinyltransferase): CTRC971_00300, CTRC971_02075.
* Enzyme N6-(dihydrolipoyl)lysine => Enzyme N6-(lipoyl)lysine. Enzyme N6-(dihydrolipoyl)lysine + NAD+ <=> Enzyme N6-(lipoyl)lysine + NADH + H+ (R07618, EC 1.8.1.4). Catalysed by dihydrolipoyl dehydrogenase: CTRC971_02940.
